445971.6 (emmamglass/ProbioticsAndWomensHealth): Alanine, aspartate and glutamate metabolism
Organism: Anaerofustis stercorihominis DSM 17244
13 reactions and 21 genes.
The model file names no subsystems; reactions are grouped by the subsystem or pathway that their identifiers have in BiGG, VMH, KEGG or MetaCyc, so a group may be only a fragment of its pathway.
The model names genes by KEGG entries, such as tte:TTE1206. These are probably homologs, not this organism's own genes.

1. 2-oxoglutarate-glutamate aminotransferase (rxn30355_c), EC 2.6.1.1
   L-Aspartate + 2-Oxoglutarate <=> Oxaloacetate + L-Glutamate  (cytosol)
   Genes: tte:TTE1206 or cazo:G3A45_01290

2. Glutamate Dehydrogenase 2 (rxn27887_c), EC 1.4.1.3, 1.4.1.4
   H2O + NADP + L-Glutamate <=> NADPH + NH3 + 2-Oxoglutarate + H+  (cytosol)
   Genes: erm:EYR00_09110 or amic:Ami3637_05180 or ipo:Ilyop_1750 or mbj:KQ51_01037

3. GOGAT (rxn27889_c), EC 1.4.1.13
   NADP + 2 L-Glutamate <=> NADPH + 2-Oxoglutarate + L-Glutamine + H+  (cytosol)
   Genes: amic:Ami3637_05180 or ipo:Ilyop_1750

4. ALT (rxn38029_c), EC 2.6.1.2
   2-Oxoglutarate + L-Alanine <=> Pyruvate + L-Glutamate  (cytosol)
   Genes: lrn:CMV25_06685

5. Glutamate-Ammonia Ligase (rxn19836_c), EC 6.3.1.2
   ATP + NH3 + L-Glutamate => ADP + Phosphate + L-Glutamine + H+  (cytosol)
   Genes: ruj:E5Z56_07325 or cth:Cthe_0202

6. GLUN (rxn30680_c), EC 3.5.1.2, 3.5.1.38, 6.3.5.4
   H2O + L-Glutamine => NH3 + L-Glutamate  (cytosol)
   Genes: haxi:HAALTHF_04080n or csb:CLSA_c00440 or cbl:CLK_1228

7. Glucosamine--Fructose-6-Phosphate Aminotransferase (Isomerizing) (rxn32371_c), EC 2.6.1.16
   L-Glutamine + D-fructose-6-phosphate <=> L-Glutamate + D-Glucosamine phosphate  (cytosol)
   Genes: tte:TTE2190 or sns:VC03_02005

8. AS (rxn38046_c), EC 6.3.5.4
   H2O + ATP + L-Aspartate + L-Glutamine => L-Asparagine + PPi + AMP + L-Glutamate + 2 H+  (cytosol)
   Genes: mpz:Marpi_1251

9. ASNN (rxn30618_c), EC 3.5.1.1, 3.5.1.38
   H2O + L-Asparagine => NH3 + L-Aspartate  (cytosol)
   Genes: euu:ADJ67_00270

10. ARGSS (rxn27717_c), EC 6.3.4.5
   ATP + L-Aspartate + Citrulline => L-Argininosuccinate + PPi + AMP + 2 H+  (cytosol)
   Genes: awo:Awo_c13540

11. 2-(Nomega-L-arginino)succinate arginine-lyase (fumarate-forming) (rxn27716_c), EC 4.3.2.1
   L-Argininosuccinate <=> L-Arginine + Fumarate  (cytosol)
   Genes: cth:Cthe_0178

12. L-Aspartate ammonia-lyase (rxn00347_c), EC 3.5.1.38, 4.3.1.1
   L-Aspartate <=> NH3 + Fumarate  (cytosol)
   Genes: nev:NTE_00759 or slr:L21SP2_1966

13. L-ASPARTATE-OXIDASE-RXN (rxn32053_c), EC 1.4.3.16, 1.4.3.2
   H2O + O2 + L-Aspartate => NH3 + H2O2 + Oxaloacetate  (cytosol)
   Genes: rgn:RGna_11860